633701.0 (lanl/friendlyNets): Valine, leucine and isoleucine biosynthesis
Organism: Hoylesella saccharolytica
12 reactions and 9 genes.
The model file names no subsystems; reactions are grouped by the subsystem or pathway that their identifiers have in BiGG, VMH, KEGG or MetaCyc, so a group may be only a fragment of its pathway.

- H2O + Acetyl-CoA + 3-Methyl-2-oxobutanoate -> 2-Isopropylmalate + CoA + H+ in the cytosol. acetyl-CoA:3-methyl-2-oxobutanoate C-acetyltransferase (thioester-hydrolysing, carboxymethyl-forming) (EC 2.3.3.13, 4.1.3.12), encoded by EKY03861.1.
- 2-Isopropylmalate <-> H2O + 2-Isopropylmaleate in the cytosol. 2-Isopropylmalate hydro-lyase (EC 4.2.1.33), encoded by EKY03863.1 or (EKY03863.1 and EKY03862.1) or EKY03862.1.
- 3-Isopropylmalate <-> 2-Isopropylmaleate + H2O in the cytosol. 3-Isopropylmalate hydro-lyase (EC 4.2.1.33), encoded by EKY03863.1 or (EKY03863.1 and EKY03862.1) or EKY03862.1.
- 2,3-Dihydroxy-3-methylvalerate + NADP <-> (R)-3-Hydroxy-3-methyl-2-oxopentanoate + NADPH + H+ in the cytosol. (R)-2,3-Dihydroxy-3-methylpentanoate:NADP+ oxidoreductase (isomerizing) (EC 1.1.1.86), encoded by EKX97320.1.
- NAD + 3-Isopropylmalate <-> 2-isopropyl-3-oxosuccinate + NADH + H+ in the cytosol. 3-Isopropylmalate:NAD+ oxidoreductase (EC 1.1.1.85), encoded by EKY03865.1.
- H+ + 2-isopropyl-3-oxosuccinate -> CO2 + 4MOP in the cytosol. 2-Oxo-4-methyl-3-carboxypentanoate decarboxylation, no gene assigned.
- 2,3-Dihydroxy-3-methylvalerate -> H2O + 3MOP in the cytosol. (R)-2,3-Dihydroxy-3-methylpentanoate hydro-lyase (EC 4.2.1.9), encoded by EKX97315.1.
- NADH + CO2 + 2-Oxobutyrate <-> D-erythro-3-Methylmalate + NAD in the cytosol. (2R,3S)-3-methylmalate:NAD+ oxidoreductase (EC 1.1.1.85), encoded by EKY03865.1.
- NADP + 2,3-Dihydroxy-isovalerate <-> 2-Oxo-3-hydroxyisovalerate + NADPH + H+ in the cytosol. (R)-2,3-Dihydroxy-3-methylbutanoate:NADP+ oxidoreductase (isomerizing) (EC 1.1.1.86), encoded by EKX97320.1.
- H2O + Pyruvate + Acetyl-CoA -> D-Citramalate + CoA + H+ in the cytosol. rxn05109 (EC 2.3.1.182), encoded by EKY03864.1.
- Pyruvate + H+ + 2-Oxobutyrate -> 2-Aceto-2-hydroxybutanoate + CO2 in the cytosol. pyruvate:2-oxobutanoate acetaldehydetransferase (decarboxylating) (EC 2.2.1.6), encoded by EKX97318.1 or EKX97317.1.
- 2-Aceto-2-hydroxybutanoate -> (R)-3-Hydroxy-3-methyl-2-oxopentanoate in the cytosol. (S)-2-Aceto-2-hydroxybutanoate:NADP+ oxidoreductase (isomerizing) (EC 1.1.1.86, 5.4.99.3), no gene assigned.

Genes: EKY03861.1, EKX97320.1, EKY03863.1, EKY03862.1, EKY03865.1, EKX97315.1, EKY03864.1, EKX97318.1, EKX97317.1